Transport, Outer Membrane Porin in Corynebacterium glutamicum ATCC 13032
Subsystem of ecCGL1 (tibbdc/ecCGL1), a genome-scale metabolic model of Corynebacterium glutamicum ATCC 13032. It holds 56 reactions and 2 genes.
The model file names no subsystems; reactions are grouped by the subsystem or pathway that their identifiers have in BiGG, VMH, KEGG or MetaCyc, so a group may be only a fragment of its pathway.

- meso-2,6-Diaminoheptanedioate [extracellular space] -> meso-2,6-Diaminoheptanedioate [cytosol]. meso-2,6-Diaminoheptanedioate transport via diffusion, no gene assigned.
- 3'-AMP [extracellular space] -> 3'-AMP [cytosol]. 3AMP transport via diffusion, no gene assigned.
- 3'-cmp [extracellular space] -> 3'-cmp [cytosol]. 3CMP transport via diffusion, no gene assigned.
- 3'-GMP [extracellular space] -> 3'-GMP [cytosol]. 3GMP transport via diffusion, no gene assigned.
- 3'-UMP [extracellular space] -> 3'-UMP [cytosol]. 3UMP transport via diffusion, no gene assigned.
- 4-Aminobutanoate [extracellular space] -> 4-Aminobutanoate [cytosol]. 4-aminobutyrate transport via diffusion, encoded by Cgl1027.
- N-Acetyl-D-glucosamine 1-phosphate [extracellular space] -> N-Acetyl-D-glucosamine 1-phosphate [cytosol]. N-acetyl-D-glucosamine 1-phosphate transport via diffusion, no gene assigned.
- N-Acetyl-D-glucosamine [extracellular space] -> N-Acetyl-D-glucosamine [cytosol]. N-Acetyl-D-glucosamine transport via diffusion, no gene assigned.
- N-Acetyl-D-mannosamine [extracellular space] -> N-Acetyl-D-mannosamine [cytosol]. N-acetyl-D-mannosamine transport via diffusion, no gene assigned.
- O-Acetyl-L-serine [extracellular space] -> O-Acetyl-L-serine [cytosol]. O-Acetyl-L-serine transport via diffusion, no gene assigned.
- D-Alanyl-D-alanine [extracellular space] -> D-Alanyl-D-alanine [cytosol]. D-alanyl-D-alanine (DalaDala) transport via diffusion, no gene assigned.
- L-Alanine [extracellular space] -> L-Alanine [cytosol]. L-alanine transport via diffusion, no gene assigned.
- AMP [extracellular space] -> AMP [cytosol]. AMP transport via diffusion, no gene assigned.
- beta-Alanine [extracellular space] -> beta-Alanine [cytosol]. beta-alanine transport via diffusion, no gene assigned.
- Cys-Gly [extracellular space] -> Cys-Gly [cytosol]. L-Cysteinylglycine transport via diffusion, no gene assigned.
- Citrate [extracellular space] -> Citrate [cytosol]. citrate transport via diffusion, no gene assigned.
- Cu+ [extracellular space] -> Cu+ [cytosol]. copper (Cu+1) transport via diffusion, no gene assigned.
- Hydrogen cyanide [extracellular space] -> Hydrogen cyanide [cytosol]. Cyanide transport via diffusion, no gene assigned.
- D-Alanine [extracellular space] -> D-Alanine [cytosol]. D-Alanine transport via diffusion, no gene assigned.
- dAMP [extracellular space] -> dAMP [cytosol]. dAMP transport via diffusion, no gene assigned.
- dCMP [extracellular space] -> dCMP [cytosol]. dCMP transport via diffusion, no gene assigned.
- dGMP [extracellular space] -> dGMP [cytosol]. dGMP transport via diffusion, no gene assigned.
- Deoxyguanosine [extracellular space] -> Deoxyguanosine [cytosol]. deoxyguanosine transport via diffusion, no gene assigned.
- dIMP [extracellular space] -> dIMP [cytosol]. dIMP transport via diffusion, no gene assigned.
- Deoxyinosine [extracellular space] -> Deoxyinosine [cytosol]. deoxyinosine transport via diffusion, no gene assigned.
- Dimethyl sulfoxide [extracellular space] -> Dimethyl sulfoxide [cytosol]. Dimethyl sulfoxide transport via diffusion, no gene assigned.
- Dimethyl sulfide [extracellular space] -> Dimethyl sulfide [cytosol]. Dimethyl sulfide transport via diffusion, no gene assigned.
- dTMP [extracellular space] -> dTMP [cytosol]. dTMP transport via diffusion, no gene assigned.
- dUMP [extracellular space] -> dUMP [cytosol]. dUMP transport via diffusion, no gene assigned.
- Ethanolamine [extracellular space] -> Ethanolamine [cytosol]. ethanolamine transport via diffusion (extracellular), no gene assigned.
- D-Fructose 6-phosphate [extracellular space] -> D-Fructose 6-phosphate [cytosol]. fructose 6-phosphate transport via diffusion, no gene assigned.
- Fe3+ [extracellular space] -> Fe3+ [cytosol]. iron (III) transport via diffusion, no gene assigned.
- D-Fructose [extracellular space] -> D-Fructose [cytosol]. D-fructose transport via diffusion, no gene assigned.
- Fumarate [extracellular space] -> Fumarate [cytosol]. Fumarate transport via diffusion, no gene assigned.
- D-Glucose 1-phosphate [extracellular space] -> D-Glucose 1-phosphate [cytosol]. D-glucose 1-phosphate transport via diffusion, no gene assigned.
- sn-Glycero-3-phosphoethanolamine [extracellular space] -> sn-Glycero-3-phosphoethanolamine [cytosol]. glycero-3-phosphoethanolamine transport via diffusion, no gene assigned.
- Glycerophosphoglycerol [extracellular space] -> Glycerophosphoglycerol [cytosol]. glycerophoglycerol transport via diffusion, no gene assigned.
- sn-Glycero-3-phospho-1-inositol [extracellular space] -> sn-Glycero-3-phospho-1-inositol [cytosol]. glycero-3-phospho-1-inositol transport via diffusion, no gene assigned.
- Glycerophosphoserine [extracellular space] -> Glycerophosphoserine [cytosol]. glycerophosphserine transport via diffusion, no gene assigned.
- D-Glucose 6-phosphate [extracellular space] -> D-Glucose 6-phosphate [cytosol]. glucose 6-phosphate transport via diffusion, no gene assigned.
- alpha-D-Galactose 1-phosphate [extracellular space] -> alpha-D-Galactose 1-phosphate [cytosol]. D-galactose 1-phosphate transport via diffusion, no gene assigned.
- D-Glucosamine 6-phosphate [extracellular space] -> D-Glucosamine 6-phosphate [cytosol]. D-glucosamine 6-phosphate transport via diffusion, no gene assigned.
- D-Glucosamine [extracellular space] -> D-Glucosamine [cytosol]. D-glucosamine transport via diffusion, no gene assigned.
- D-Glucuronate 1-phosphate [extracellular space] -> D-Glucuronate 1-phosphate [cytosol]. D-glucuronate 1-phosphate transport via diffusion, no gene assigned.
- L-Glutamate [extracellular space] -> L-Glutamate [cytosol]. L-glutamate transport via diffusion, no gene assigned.
- Glycerol 3-phosphate [extracellular space] -> Glycerol 3-phosphate [cytosol]. Glycerol-3-phosphate transport via diffusion, no gene assigned.
- Glycine [extracellular space] -> Glycine [cytosol]. Glycine transport via diffusion, no gene assigned.
- GMP [extracellular space] -> GMP [cytosol]. GMP transport via diffusion, no gene assigned.
- Guanosine [extracellular space] -> Guanosine [cytosol]. guanosine transport via diffusion, no gene assigned.
- Reduced glutathione [extracellular space] -> Reduced glutathione [cytosol]. glutathione transport via diffusion, no gene assigned.
- Hydrogen sulfide [extracellular space] -> Hydrogen sulfide [cytosol]. h2s transport via diffusion, no gene assigned.
- L-Homoserine [extracellular space] -> L-Homoserine [cytosol]. L-homoserine transport via diffusion, no gene assigned.
- Sodium [extracellular space] -> Sodium [cytosol]. sodium transport via diffusion, no gene assigned.
- Nitrate [extracellular space] -> Nitrate [cytosol]. nitrate transport via diffusion, encoded by Cgl1190.
- Nitric oxide [extracellular space] -> Nitric oxide [cytosol]. nitric oxide transport via diffusion, no gene assigned.
- Superoxide anion [extracellular space] -> Superoxide anion [cytosol]. superoxide anion transport via diffusion, no gene assigned.

Genes: Cgl1027, Cgl1190